PHAs Metabolism in an organism or community that the file does not name
Subsystem of SRR9220802.asm1 (Gibbons-Lab/2021_microbiome_course_data), a genome-scale metabolic model of an organism or community that the file does not name. It holds 68 reactions and 2 genes.
The model file names no subsystems; reactions are grouped by the subsystem or pathway that their identifiers have in BiGG, VMH, KEGG or MetaCyc, so a group may be only a fragment of its pathway.

reaction | equation | compartment | EC | gene rule | PMID
RECOAH8: 3 hydroxyacyl Coa dehydratase   3R  3 hydroxypentanoyl CoA | 3 Hydroxpypentoyl CoA ⇌ H2O + Pent-2-enoyl-CoA | cytosol | - | - | -
RHACOAE50: R hydroxy acyl CoA thioesterase  C50 | 3 Hydroxpypentoyl CoA + H2O → 3 Hydroxypentanoic acid + CoA + H+ | cytosol | - | k141_10_58 | -
RHACOAR100: 3R  3 Hydroxyacyl CoANADP oxidoreductase | 3-Oxodecanoyl-CoA + H+ + NADPH ⇌ (R)-Hydroxydecanoyl-CoA + NADP+ | cytosol | 1.1.1.36 | k141_16_217 | -
RHACOAE100: R hydroxy acyl CoA thioesterase  C100 | (R)-Hydroxydecanoyl-CoA + H2O → 3 hydroxydecanoic acid + CoA + H+ | cytosol | - | k141_10_58 | -
ACSPHAC100: R 3 Hydroxyacid Acyl CoA Synthetase  C100 | 3 hydroxydecanoic acid + ATP + CoA → (R)-Hydroxydecanoyl-CoA + AMP + Diphosphate | cytosol | - | - | -
RHACOAR120: R  Hydroxyacyl CoANADP oxidoreductase | 3-Oxododecanoyl-CoA + H+ + NADPH ⇌ (R)-3-Hydroxydodecanoyl-CoA + NADP+ | cytosol | - | k141_16_217 | -
RHACOAE120: R hydroxy acyl CoA thioesterase  C120 | (R)-3-Hydroxydodecanoyl-CoA + H2O → 3 Hydroxydodecanoic acid + CoA + H+ | cytosol | - | k141_10_58 | -
ACSPHAC120: R 3 Hydroxyacid Acyl CoA Synthetase  C120 | 3 Hydroxydodecanoic acid + ATP + CoA → (R)-3-Hydroxydodecanoyl-CoA + AMP + Diphosphate | cytosol | - | - | -
RHACOAR121d5: R  Hydroxyacyl CoANADP oxidoreductase | 3 oxo 5Z dodedecenyl CoA + H+ + NADPH ⇌ (R)-Hydroxydodecanoyl-5-en-CoA + NADP+ | cytosol | - | k141_16_217 | -
RHACOAE121: R hydroxy acyl CoA thioesterase  C121 | (R)-Hydroxydodecanoyl-5-en-CoA + H2O → 3 Hydroxydodecanoic 5 en acid + CoA + H+ | cytosol | - | k141_10_58 | -
ACSPHAC121: R 3 Hydroxyacid Acyl CoA Synthetase  C121 | 3 Hydroxydodecanoic 5 en acid + ATP + CoA → (R)-Hydroxydodecanoyl-5-en-CoA + AMP + Diphosphate | cytosol | - | - | -
RHACOAR121d6: R  Hydroxyacyl CoANADP oxidoreductase | 3 oxo 6Z dodedecenyl CoA + H+ + NADPH ⇌ 3 hydroxy 6Z dodedecenyl CoA + NADP+ | cytosol | - | k141_16_217 | -
RHACOAE121d6: R hydroxy acyl CoA thioesterase  C121d6 | 3 hydroxy 6Z dodedecenyl CoA + H2O → 3 Hydroxydodecanoic 6 en acid + CoA + H+ | cytosol | - | k141_10_58 | -
ACSPHAC121d6: R 3 Hydroxyacid Acyl CoA Synthetase  C121d6 | 3 Hydroxydodecanoic 6 en acid + ATP + CoA → 3 hydroxy 6Z dodedecenyl CoA + AMP + Diphosphate | cytosol | - | - | -
RHACOAR140: 3R  3 Hydroxyacyl CoANADP oxidoreductase | 3-Oxotetradecanoyl-CoA + H+ + NADPH ⇌ (R)-3-hydroxytetradecanoyl-coa + NADP+ | cytosol | 1.1.1.36 | k141_16_217 | -
RHACOAE140: R hydroxy acyl CoA thioesterase  C140 | (R)-3-hydroxytetradecanoyl-coa + H2O → 3 Hydroxytetradecanoic acid + CoA + H+ | cytosol | - | k141_10_58 | -
ACSPHAC140: R 3 Hydroxyacid Acyl CoA Synthetase  C140 | 3 Hydroxytetradecanoic acid + ATP + CoA → (R)-3-hydroxytetradecanoyl-coa + AMP + Diphosphate | cytosol | - | - | -
RHACOAR141d5: R  Hydroxyacyl CoANADP oxidoreductase | 3 oxo 5Z tetradecenyl CoA + H+ + NADPH ⇌ 3 hydroxy 5Z tetradecenyl CoA + NADP+ | cytosol | - | k141_16_217 | -
RHACOAE141d5: R hydroxy acyl CoA thioesterase  C141 | 3 hydroxy 5Z tetradecenyl CoA + H2O → 3 hydroxy 5Z tetradecenic acid + CoA + H+ | cytosol | - | k141_10_58 | -
ACSPHAC141d5: R 3 Hydroxyacid Acyl CoA Synthetase  C141 | 3 hydroxy 5Z tetradecenic acid + ATP + CoA → 3 hydroxy 5Z tetradecenyl CoA + AMP + Diphosphate | cytosol | - | - | -
RHACOAR141d7: R  Hydroxyacyl CoANADP oxidoreductase | 3 oxo 7Z tetradecenyl CoA + H+ + NADPH ⇌ (R)-3-hydroxy-cis-myristol-7-eoyl-CoA + NADP+ | cytosol | - | k141_16_217 | -
RHACOAE141: R hydroxy acyl CoA thioesterase  C141 | (R)-3-hydroxy-cis-myristol-7-eoyl-CoA + H2O → 3 hydroxy cis myristol 7 en + CoA + H+ | cytosol | - | k141_10_58 | -
ACSPHAC141: R 3 Hydroxyacid Acyl CoA Synthetase  C141 | 3 hydroxy cis myristol 7 en + ATP + CoA → (R)-3-hydroxy-cis-myristol-7-eoyl-CoA + AMP + Diphosphate | cytosol | - | - | -
RHACOAR142: R  Hydroxyacyl CoANADP oxidoreductase | 3 oxo 5Z 8Z tetradec dienyl CoA + H+ + NADPH ⇌ 3 hydroxy 5Z 8Z tetradecedienyl CoA + NADP+ | cytosol | - | k141_16_217 | -
RHACOAE142: R hydroxy acyl CoA thioesterase  C142 | 3 hydroxy 5Z 8Z tetradecedienyl CoA + H2O → 3 hydroxy 5Z 8Z tetradecedienic acid + CoA + H+ | cytosol | - | k141_10_58 | -
ACSPHAC142: R 3 Hydroxyacid Acyl CoA Synthetase  C142 | 3 hydroxy 5Z 8Z tetradecedienic acid + ATP + CoA → 3 hydroxy 5Z 8Z tetradecedienyl CoA + AMP + Diphosphate | cytosol | - | - | -
RHACOAR60: 3R  3 Hydroxyacyl CoANADP oxidoreductase | 3-Oxohexanoyl-CoA + H+ + NADPH ⇌ (R)-Hydroxyhexanoyl-CoA + NADP+ | cytosol | 1.1.1.36 | k141_16_217 | -
RHACOAE60: R hydroxy acyl CoA thioesterase  C60 | (R)-Hydroxyhexanoyl-CoA + H2O → 3 hydroxyhexanoic acid + CoA + H+ | cytosol | - | k141_10_58 | -
ACSPHAC60: R 3 Hydroxyacid Acyl CoA Synthetase  C60 | 3 hydroxyhexanoic acid + ATP + CoA → (R)-Hydroxyhexanoyl-CoA + AMP + Diphosphate | cytosol | - | - | -
RHACOAR70: 3R  3 Hydroxyacyl CoANADP oxidoreductase | 3 oxoheptanoyl CoA + H+ + NADPH ⇌ 3 Hydroxyheptanoyl CoA + NADP+ | cytosol | - | k141_16_217 | -
RHACOAE70: R hydroxy acyl CoA thioesterase  C70 | 3 Hydroxyheptanoyl CoA + H2O → 3 hydroxyheptanoic acid + CoA + H+ | cytosol | - | k141_10_58 | -
ACSPHAC70: R 3 Hydroxyacid Acyl CoA Synthetase  C70 | 3 hydroxyheptanoic acid + ATP + CoA → 3 Hydroxyheptanoyl CoA + AMP + Diphosphate | cytosol | - | - | -
RHACOAR80: 3R  3 Hydroxyacyl CoANADP oxidoreductase | 3-Oxooctanoyl-CoA + H+ + NADPH ⇌ (R)-Hydroxyoctanoyl-CoA + NADP+ | cytosol | 1.1.1.36 | k141_16_217 | -
RHACOAE80: R hydroxy acyl CoA thioesterase  C80 | (R)-Hydroxyoctanoyl-CoA + H2O → 3 hydroxyoctanoic acid + CoA + H+ | cytosol | - | k141_10_58 | -
RHACOAR90: 3R  3 Hydroxyacyl CoANADP oxidoreductase | 3 Oxononanoyl CoA + H+ + NADPH ⇌ 3 Hydroxynonanoyl CoA + NADP+ | cytosol | - | k141_16_217 | -
RHACOAE90: R hydroxy acyl CoA thioesterase  C90 | 3 Hydroxynonanoyl CoA + H2O → 3 hydroxynonanoic acid + CoA + H+ | cytosol | - | k141_10_58 | -
ACSPHAC90: R 3 Hydroxyacid Acyl CoA Synthetase  C90 | 3 hydroxynonanoic acid + ATP + CoA → 3 Hydroxynonanoyl CoA + AMP + Diphosphate | cytosol | - | - | -
RHACOARP100: R  Hydroxyacyl CoANADP oxidoreductase | 3 Oxophenyldecanoyl CoA + H+ + NADPH ⇌ 3 Hydroxyphenyldecanoyl CoA + NADP+ | cytosol | - | k141_16_217 | -
RHACOAEP100: R hydroxy phenyl acyl CoA thioesterase  Phenyl C100 | 3 Hydroxyphenyldecanoyl CoA + H2O → 3 Hydroxy 10 phenyldecanoic acid + CoA + H+ | cytosol | - | k141_10_58 | -
ACSPHACP100: R 3 Hydroxyacid Acyl CoA Synthetase  Phenyl C100 | 3 Hydroxy 10 phenyldecanoic acid + ATP + CoA → 3 Hydroxyphenyldecanoyl CoA + AMP + Diphosphate | cytosol | - | - | -
RHACOARP40: R  Hydroxyacyl CoANADP oxidoreductase | 3 Oxophenylbutanoyl CoA + H+ + NADPH ⇌ 3 Hydroxyphenylbutanoyl CoA + NADP+ | cytosol | - | k141_16_217 | -
RHACOAEP40: R hydroxy phenyl acyl CoA thioesterase  Phenyl C40 | 3 Hydroxyphenylbutanoyl CoA + H2O → 3 Hydroxyphenylbutanoic acid + CoA + H+ | cytosol | - | k141_10_58 | -
ACSPHACP40: R 3 Hydroxyacid Acyl CoA Synthetase  Phenyl C40 | 3 Hydroxyphenylbutanoic acid + ATP + CoA → 3 Hydroxyphenylbutanoyl CoA + AMP + Diphosphate | cytosol | - | - | -
RHACOARP50: R  Hydroxyacyl CoANADP oxidoreductase | 3 Oxophenylpentanoyl CoA + H+ + NADPH ⇌ 3 Hydroxyphenylpentanoyl CoA + NADP+ | cytosol | - | k141_16_217 | -
RHACOAEP50: R hydroxy phenyl acyl CoA thioesterase  Phenyl C50 | 3 Hydroxyphenylpentanoyl CoA + H2O → 3 Hydroxy 5 phenylpentanoic acic + CoA + H+ | cytosol | - | k141_10_58 | -
ACSPHACP50: R 3 Hydroxyacid Acyl CoA Synthetase  Phenyl C50 | 3 Hydroxy 5 phenylpentanoic acic + ATP + CoA → 3 Hydroxyphenylpentanoyl CoA + AMP + Diphosphate | cytosol | - | - | -
RHACOARP60: R  Hydroxyacyl CoANADP oxidoreductase | 3 Oxophenylhexanoyl CoA + H+ + NADPH ⇌ 3 Hydroxyphenylhexanoyl CoA + NADP+ | cytosol | - | k141_16_217 | -
RHACOAEP60: R hydroxy phenyl acyl CoA thioesterase  Phenyl C60 | 3 Hydroxyphenylhexanoyl CoA + H2O → 3 Hydroxy 6 phenylhexanoic acid + CoA + H+ | cytosol | - | k141_10_58 | -
ACSPHACP60: R 3 Hydroxyacid Acyl CoA Synthetase  Phenyl C60 | 3 Hydroxy 6 phenylhexanoic acid + ATP + CoA → 3 Hydroxyphenylhexanoyl CoA + AMP + Diphosphate | cytosol | - | - | -
RHACOARP70: R  Hydroxyacyl CoANADP oxidoreductase | 3 Oxophenylheptanoyl CoA + H+ + NADPH ⇌ 3 Hydroxyphenylheptanoyl CoA + NADP+ | cytosol | - | k141_16_217 | -
RHACOAEP70: R hydroxy phenyl acyl CoA thioesterase  Phenyl C70 | 3 Hydroxyphenylheptanoyl CoA + H2O → 3 Hydroxy 7 phenylheptanoic acid + CoA + H+ | cytosol | - | k141_10_58 | -
ACSPHACP70: R 3 Hydroxyacid Acyl CoA Synthetase  Phenyl C70 | 3 Hydroxy 7 phenylheptanoic acid + ATP + CoA → 3 Hydroxyphenylheptanoyl CoA + AMP + Diphosphate | cytosol | - | - | -
RHACOARP80: R  Hydroxyacyl CoANADP oxidoreductase | 3 Oxophenyloctanoyl CoA + H+ + NADPH ⇌ 3 Hydroxyphenyloctanoyl CoA + NADP+ | cytosol | - | k141_16_217 | -
RHACOAEP80: R hydroxy phenyl acyl CoA thioesterase  Phenyl C80 | 3 Hydroxyphenyloctanoyl CoA + H2O → 3 Hydroxy 8 phenyloctanoic acid + CoA + H+ | cytosol | - | k141_10_58 | -
ACSPHACP80: R 3 Hydroxyacid Acyl CoA Synthetase  Phenyl C80 | 3 Hydroxy 8 phenyloctanoic acid + ATP + CoA → 3 Hydroxyphenyloctanoyl CoA + AMP + Diphosphate | cytosol | - | - | -
RHACOARP90: R  Hydroxyacyl CoANADP oxidoreductase | 3 Oxophenylnonanoyl CoA + H+ + NADPH ⇌ 3 Hydroxyphenylnonanoyl CoA + NADP+ | cytosol | - | k141_16_217 | -
RHACOAEP90: R hydroxy phenyl acyl CoA thioesterase  Phenyl C90 | 3 Hydroxyphenylnonanoyl CoA + H2O → 3 Hydroxy 9 phenylnonanoic acid + CoA + H+ | cytosol | - | k141_10_58 | -
ACSPHACP90: R 3 Hydroxyacid Acyl CoA Synthetase  Phenyl C90 | 3 Hydroxy 9 phenylnonanoic acid + ATP + CoA → 3 Hydroxyphenylnonanoyl CoA + AMP + Diphosphate | cytosol | - | - | -
RHACOART60: R  Hydroxyacyl CoANADP oxidoreductase | 3 Oxo 6 acetylthiohexanoyl CoA + H+ + NADPH ⇌ 3 Hydroxy 6 acetylthiohexanoyl CoA + NADP+ | cytosol | - | k141_16_217 | -
RHACOAET60: R hydroxy acetylthio acyl CoA thioesterase  Acetylthio C60 | 3 Hydroxy 6 acetylthiohexanoyl CoA + H2O → 3 Hydroxy 6acetylthiohexanoic acid + CoA + H+ | cytosol | - | k141_10_58 | -
ACSPHACT60: R 3 Hydroxyacid Acyl CoA Synthetase  Acetylthio C60 | 3 Hydroxy 6acetylthiohexanoic acid + ATP + CoA → 3 Hydroxy 6 acetylthiohexanoyl CoA + AMP + Diphosphate | cytosol | - | - | -
ACSPHAC101: R 3 Hydroxyacid Acyl CoA Synthetase  C101 | 3 Hydroxy 4Z decenic acid + ATP + CoA → 3 Hydroxy 4Z decenoyl CoA + AMP + Diphosphate | cytosol | - | - | -
RECOAH26: 3 hydroxyacyl Coa dehydratase   R  3 hydroxy  4Z  decenyl CoA | 3 Hydroxy 4Z decenoyl CoA ⇌ 2 trans 4 cis decadienoyl CoA + H2O | cytosol | - | - | -
RHACOAEP101: R hydroxy phenyl acyl CoA thioesterase  C101 | 3 Hydroxy 4Z decenoyl CoA + H2O → 3 Hydroxy 4Z decenic acid + CoA + H+ | cytosol | - | k141_10_58 | -
ACSPHAC160: R 3 Hydroxyacid Acyl CoA Synthetase  C160 | 3 Hydroxyhexadecanoic acid + ATP + CoA → 3 Hydroxyhexadecanoyl CoA + AMP + Diphosphate | cytosol | - | - | -
RHACOAE160: R hydroxy acyl CoA thioesterase  C160 | 3 Hydroxyhexadecanoyl CoA + H2O → 3 Hydroxyhexadecanoic acid + CoA + H+ | cytosol | - | k141_10_58 | -
ACSPHACT40: R 3 Hydroxyacid Acyl CoA Synthetase  Acetylthio C40 | 3 Hydroxy 4 acetylthiobutanoic acid + ATP + CoA → 3 Hydroxy 4 acetylthiobutanyl CoA + AMP + Diphosphate | cytosol | - | - | -
RHACOAET40: R hydroxy acetylthio acyl CoA thioesterase  Acetylthio C40 | 3 Hydroxy 4 acetylthiobutanyl CoA + H2O → 3 Hydroxy 4 acetylthiobutanoic acid + CoA + H+ | cytosol | - | k141_10_58 | -